Serinicoccus-marinus (paromita98/RECONSTRUCTION-OF-GENOME-SCALE-METABOLIC-MODEL): suberin monomers biosynthesis
Organism: Serinicoccus marinus
49 reactions and 5 genes.

reaction | equation | compartment | EC | gene rule | PMID
rxn00495_c0: L-phenylalanine ammonia-lyase (trans-cinnamate-forming) | L-Phenylalanine => NH3 + (E)-Cinnamate | cytosol | 4.3.1.23, 4.3.1.25 | NZ_CP043808_1_3081858_3080299 | -
rxn00873_c0: Butanoate:CoA ligase (AMP-forming) | ATP + CoA + Butyrate => PPi + H+ + AMP + Butyryl-CoA | cytosol | 6.2.1.3 | NZ_CP043808_1_2898746_2900320 | -
rxn01571_c0: Ferulate:CoA ligase (AMP-forming) | ATP + CoA + Ferulate => PPi + H+ + AMP + Feruloyl-CoA | cytosol | 6.2.1.34 | NZ_CP043808_1_105929_107392 or NZ_CP043808_1_2447642_2446161 or NZ_CP043808_1_2898761_2900296 | -
rxn05247_c0: FACOAL140(ISO) | ATP + CoA + fa1 => PPi + AMP + fa1coa | cytosol | 6.2.1.3 | NZ_CP043808_1_2898746_2900320 | -
rxn05248_c0: FACOAL150(anteiso) | ATP + CoA + fa4 => PPi + AMP + fa4coa | cytosol | 6.2.1.3 | NZ_CP043808_1_2898746_2900320 | -
rxn05249_c0: FACOAL150(ISO) | ATP + CoA + fa3 => PPi + AMP + fa3coa | cytosol | 6.2.1.3 | NZ_CP043808_1_2898746_2900320 | -
rxn05250_c0: FACOAL160(ISO) | ATP + CoA + fa6 => PPi + AMP + fa6coa | cytosol | 6.2.1.3 | NZ_CP043808_1_2898746_2900320 | -
rxn05251_c0: FACOAL170(anteiso) | ATP + CoA + fa12 => PPi + AMP + fa12coa | cytosol | 6.2.1.3 | NZ_CP043808_1_2898746_2900320 | -
rxn05252_c0: FACOAL170(ISO) | ATP + CoA + fa11 => PPi + AMP + fa11coa | cytosol | 6.2.1.3 | NZ_CP043808_1_2898746_2900320 | -
rxn08448_c0: fatty-acid-CoA ligase (decanoate transport via vectoral Co-A coupling) | ATP [cytosol] + CoA [cytosol] + H+ [extracellular space] + Decanoate [extracellular space] => PPi [cytosol] + 2 H+ [cytosol] + AMP [cytosol] + Decanoyl-CoA [cytosol] | several | 6.2.1.3 | NZ_CP043808_1_2898746_2900320 | -
rxn08439_c0: decanoyl-CoA hydrolase | H2O + Decanoyl-CoA => H+ + CoA + Decanoate | cytosol | 3.1.2.2 | - | -
rxn09453_c0: fatty-acid--CoA ligase (decanoate), peroxisomal | ATP + CoA + Decanoate => PPi + H+ + AMP + Decanoyl-CoA | cytosol | 6.2.1.3 | NZ_CP043808_1_2898746_2900320 | -
rxn08449_c0: fatty-acid-CoA ligase (dodecanoate transport via vectoral Co-A coupling) | ATP [cytosol] + CoA [cytosol] + H+ [extracellular space] + ddca [extracellular space] => PPi [cytosol] + 2 H+ [cytosol] + AMP [cytosol] + Lauroyl-CoA [cytosol] | several | 6.2.1.3 | NZ_CP043808_1_2898746_2900320 | -
rxn08440_c0: lauroyl-CoA hydrolase | H2O + Lauroyl-CoA => H+ + CoA + ddca | cytosol | 3.1.2.2 | - | -
rxn09452_c0: acyl-coenzyme A ligase | ATP + CoA + ddca => PPi + H+ + AMP + Lauroyl-CoA | cytosol | 6.2.1.3 | NZ_CP043808_1_2898746_2900320 | -
rxn08450_c0: fatty-acid-CoA ligase (tetradecanoate transport via vectoral Co-A coupling) | ATP [cytosol] + CoA [cytosol] + H+ [extracellular space] + Myristic acid [extracellular space] => PPi [cytosol] + 2 H+ [cytosol] + AMP [cytosol] + Myristoyl-CoA [cytosol] | several | 6.2.1.3 | NZ_CP043808_1_2898746_2900320 | -
rxn08441_c0: myristoyl-CoA hydrolase | H2O + Myristoyl-CoA => H+ + CoA + Myristic acid | cytosol | 3.1.2.2 | - | -
rxn05736_c0: acyl-coenzyme A ligase | ATP + CoA + Myristic acid => PPi + H+ + AMP + Myristoyl-CoA | cytosol | 6.2.1.3 | NZ_CP043808_1_2898746_2900320 | -
rxn08451_c0: fatty-acid-CoA ligase (tetradecenoate transport via vectoral Co-A coupling) | ATP [cytosol] + CoA [cytosol] + H+ [extracellular space] + tetradecenoate [extracellular space] => PPi [cytosol] + H+ [cytosol] + AMP [cytosol] + Tetradecenoyl-CoA [cytosol] | several | 6.2.1.3 | NZ_CP043808_1_2898746_2900320 | -
rxn08452_c0: fatty-acid-CoA ligase (hexadecanoate transport via vectoral Co-A coupling) | ATP [cytosol] + CoA [cytosol] + H+ [extracellular space] + Palmitate [extracellular space] => PPi [cytosol] + 2 H+ [cytosol] + AMP [cytosol] + Palmitoyl-CoA [cytosol] | several | 6.2.1.3 | NZ_CP043808_1_2898746_2900320 | -
rxn00943_c0: Palmitoyl-CoA hydrolase | H2O + Palmitoyl-CoA => H+ + CoA + Palmitate | cytosol | 3.1.2.2 | - | -
rxn00947_c0: Palmitate:CoA ligase (AMP-forming) | ATP + CoA + Palmitate => PPi + H+ + AMP + Palmitoyl-CoA | cytosol | 6.2.1.3 | NZ_CP043808_1_2898746_2900320 | -
rxn08453_c0: fatty-acid-CoA ligase (hexadecenoate transport via vectoral Co-A coupling) | ATP [cytosol] + CoA [cytosol] + H+ [extracellular space] + hexadecenoate [extracellular space] => PPi [cytosol] + H+ [cytosol] + AMP [cytosol] + Hexadecenoyl-CoA [cytosol] | several | 6.2.1.3 | NZ_CP043808_1_2898746_2900320 | -
rxn08454_c0: fatty-acid-CoA ligase (octadecanoate transport via vectoral Co-A coupling) | ATP [cytosol] + CoA [cytosol] + H+ [extracellular space] + ocdca [extracellular space] => PPi [cytosol] + 2 H+ [cytosol] + AMP [cytosol] + strcoa [cytosol] | several | 6.2.1.3 | NZ_CP043808_1_2898746_2900320 | -
rxn08444_c0: Stearoyl-CoA hydrolase | H2O + strcoa => H+ + CoA + ocdca | cytosol | 3.1.2.2 | - | -
rxn09449_c0: acyl-coenzyme A ligase | ATP + CoA + ocdca => PPi + H+ + AMP + strcoa | cytosol | 6.2.1.3 | NZ_CP043808_1_2898746_2900320 | -
rxn08455_c0: fatty-acid-CoA ligase (octadecenoate transport via vectoral Co-A coupling) | ATP [cytosol] + CoA [cytosol] + H+ [extracellular space] + octadecenoate [extracellular space] => PPi [cytosol] + H+ [cytosol] + AMP [cytosol] + Octadecenoyl-CoA [cytosol] | several | 6.2.1.3 | NZ_CP043808_1_2898746_2900320 | -
rxn08456_c0: fatty-acid-CoA ligase (hexanoate transport via vectoral Co-A coupling) | ATP [cytosol] + CoA [cytosol] + H+ [extracellular space] + Hexanoate [extracellular space] => PPi [cytosol] + 2 H+ [cytosol] + AMP [cytosol] + Hexanoyl-CoA [cytosol] | several | 6.2.1.3 | NZ_CP043808_1_2898746_2900320 | -
rxn08457_c0: fatty-acid-CoA ligase (octanoate transport via vectoral Co-A coupling) | ATP [cytosol] + CoA [cytosol] + H+ [extracellular space] + octanoate [extracellular space] => PPi [cytosol] + 2 H+ [cytosol] + AMP [cytosol] + Octanoyl-CoA [cytosol] | several | 6.2.1.3 | NZ_CP043808_1_2898746_2900320 | -
rxn09444_c0: octanoyl-CoA ligase | ATP + CoA + octanoate => PPi + H+ + AMP + Octanoyl-CoA | cytosol | 6.2.1.3 | NZ_CP043808_1_2898746_2900320 | -
rxn09447_c0: fatty-acid--CoA ligase (octadecynoate) | ATP + CoA + octadecynoate => PPi + AMP + Octadecynoyl-CoA | cytosol | 6.2.1.3 | NZ_CP043808_1_2898746_2900320 | -
rxn10019_c0: fatty-acid--CoA ligase (Iso-C16:1) | ATP + CoA + Fatty acid (Iso-C16:1) <=> PPi + H+ + AMP + Iso-C16:1 CoA | cytosol | 6.2.1.3 | NZ_CP043808_1_2898746_2900320 | -
rxn10020_c0: fatty-acid--CoA ligase (anteiso-C17:1) | ATP + CoA + Fatty acid (Anteiso-C17:1) <=> PPi + H+ + AMP + Anteiso-C17:1 CoA | cytosol | 6.2.1.3 | NZ_CP043808_1_2898746_2900320 | -
rxn10021_c0: fatty-acid--CoA ligase (Iso-C17:1) | ATP + CoA + Fatty acid (Iso-C17:1) <=> PPi + H+ + AMP + Iso-C17:1 CoA | cytosol | 6.2.1.3 | NZ_CP043808_1_2898746_2900320 | -
rxn10404_c0: fatty-acid--CoA ligase (Iso-C14:0) | ATP + CoA + fa1 => PPi + AMP + Iso-C14:0 CoA | cytosol | 6.2.1.3 | NZ_CP043808_1_2898746_2900320 | -
rxn10405_c0: fatty-acid--CoA ligase (anteiso-C15:0) | ATP + CoA + fa4 => PPi + AMP + Anteiso-C15:0 CoA | cytosol | 6.2.1.3 | NZ_CP043808_1_2898746_2900320 | -
rxn10406_c0: fatty-acid--CoA ligase (Iso-C15:0) | ATP + CoA + fa3 => PPi + AMP + Iso-C15:0 CoA | cytosol | 6.2.1.3 | NZ_CP043808_1_2898746_2900320 | -
rxn10407_c0: fatty-acid--CoA ligase (Iso-C16:0) | ATP + CoA + fa6 => PPi + AMP + Iso-C16:0 CoA | cytosol | 6.2.1.3 | NZ_CP043808_1_2898746_2900320 | -
rxn10409_c0: fatty-acid--CoA ligase (Iso-C17:0) | ATP + CoA + fa11 => PPi + AMP + Iso-C17:0 CoA | cytosol | 6.2.1.3 | NZ_CP043808_1_2898746_2900320 | -
rxn11710_c0: Icosanoyl-CoA hydrolase | H2O + Icosanoyl-CoA => 2 H+ + CoA + Arachidic acid | cytosol | 3.1.2.2 | - | -
rxn11711_c0: Oleoyl-CoA hydrolase | H2O + Oleoyl-CoA => H+ + CoA + Oleate | cytosol | 3.1.2.2 | - | -
rxn12282_c0: acyl coa transferase (c18:1(c9)) | ATP + CoA + Oleate => PPi + H+ + AMP + cis-octadec-9-enoyl-coa | cytosol | 6.2.1.3 | NZ_CP043808_1_2898746_2900320 | -
rxn11712_c0: Linoleoyl-CoA hydrolase | H2O + Linoleoyl-CoA => 2 H+ + CoA + Linoleate | cytosol | 3.1.2.2 | - | -
rxn11713_c0: rxn11713 | H2O + alpha-Linolenoyl-CoA => 2 H+ + CoA + Linolenate | cytosol | 3.1.2.2 | - | -
rxn11714_c0: rxn11714 | H2O + (5Z,8Z,11Z,14Z,17Z)-Icosapentaenoyl-CoA => 2 H+ + CoA + Eicosapentaenoic acid | cytosol | 3.1.2.2 | - | -
rxn11715_c0: rxn11715 | H2O + (4Z,7Z,10Z,13Z,16Z,19Z)-Docosahexaenoyl-CoA => 2 H+ + CoA + Docosahexaenoic acid | cytosol | 3.1.2.2 | - | -
rxn11716_c0: rxn11716 | H2O + gamma-Linolenoyl-CoA => 2 H+ + CoA + Gamolenic acid | cytosol | 3.1.2.2 | - | -
rxn11717_c0: rxn11717 | H2O + 8,11,14-Icosatrienoyl-CoA => 2 H+ + CoA + 8,11,14-Icosatrienoate | cytosol | 3.1.2.2 | - | -
rxn11718_c0: rxn11718 | H2O + Arachidonyl-CoA => 2 H+ + CoA + Arachidonate | cytosol | 3.1.2.2 | - | -